One subsystem of AGORA2 Escherichia coli KTE160, a genome-scale metabolic model of Escherichia coli KTE160, version 2.01: 8 reactions and 17 genes.

1. Aminobutyraldehyde Dehydrogenase, EC 1.2.1.-, 1.2.1.19, 1.2.1.3
   4-Aminobutanal + Water + Nicotinamide adenine dinucleotide → 4-Aminobutanoate + 2 proton + Nicotinamide adenine dinucleotide - reduced  (cytosol)
   Genes: (WP_001075697.1 or WP_000153502.1 or WP_000115964.1 or WP_000183973.1) or (WKE_RS05790 or WP_001289179.1 or WP_000799949.1) or WKE_RS16025

2. 4-Aminobutyraldehyde:nad[c]+ oxidoreductase, EC 1.2.1.3
   4-Aminobutanal + Water + Nicotinamide adenine dinucleotide phosphate ⇌ 4-Aminobutanoate + 2 proton + Nicotinamide adenine dinucleotide phosphate - reduced  (cytosol)
   Genes: WP_000183973.1 or WP_000115964.1 or WP_001075697.1 or WP_000153502.1

3. Aspartate 1-Decarboxylase, EC 4.1.1.11, 4.1.1.15
   L-aspartate + proton → beta-alanine + Carbon dioxide  (cytosol)
   Genes: 1169395.3.232.peg

4. beta-Alanyl-N(pai)-methyl-L-histidine hydrolase
   Anserine + Water ⇌ 3-Methylhistidine + beta-alanine  (cytosol)
   Genes: WP_000444545.1

5. N-(D-1-carboxyethyl)-beta-alanine:NAD+ oxidoreductase(beta-alanine-forming)
   beta-Alanopine + Water + Nicotinamide adenine dinucleotide ⇌ beta-alanine + proton + Nicotinamide adenine dinucleotide - reduced + Pyruvate  (cytosol)
   Genes: WKE_RS22175 or WP_000624375.1

6. N-Acetyl-beta-alanine amidohydrolase
   Water + N-Acetyl-beta-alanine ⇌ Acetate + beta-alanine  (cytosol)
   Genes: WKE_RS19340 or WP_001298321.1 or WP_000271154.1

7. beta-Alanyl-CoA cmmonia-lyase
   beta-Alanyl-CoA ⇌ proton + Ammonium + acryloyl-CoA(4-)  (cytosol)
   Genes: WKE_RS02815 or WP_001230079.1

8. Beta-Aminopropion Aldehyde:NAD+ Oxidoreductase
   beta-Aminopropion aldehyde + Water + Nicotinamide adenine dinucleotide → beta-alanine + 2 proton + Nicotinamide adenine dinucleotide - reduced  (cytosol)
   Genes: (WP_001075697.1 or WP_000153502.1 or WP_000115964.1 or WP_000183973.1) or WKE_RS16025

Genes: WP_001075697.1, WP_000153502.1, WP_000115964.1, WP_000183973.1, WKE_RS05790, WP_001289179.1, WP_000799949.1, WKE_RS16025, 1169395.3.232.peg, WKE_RS02815, WP_001230079.1, WP_000444545.1, WKE_RS22175, WP_000624375.1, WKE_RS19340, WP_001298321.1, WP_000271154.1

Subsystem: Beta-alanine metabolism